AGORA2 Escherichia coli KTE135: Cell wall biosynthesis
Organism: Escherichia coli KTE135
40 reactions and 37 genes.

1. R07384 (CDPEAS)
   CMP + 2 H+ + Plasmenylethanolamine <=> 1-Alkenyl-2-acylglycerol + CDP-ethanolamine(1-)  (cytosol)
   Genes: WP_000964131.1 or A1YM_RS12630

2. Ethanolamine ammonia-lyase (ETHAAL), EC 4.3.1.7
   Ethanolamine => Acetaldehyde + Ammonium  (cytosol)
   Genes: A1YM_RS00740 or (WP_000372307.1 or A1YM_RS00745) or (WP_000423729.1 or A1YM_RS07585)

3. Ethanolamine phosphorylase (ETHAP), EC 4.99.1.-
   Ethanolamine + phosphate => (2-Aminoethyl)phosphonate + Hydrogen peroxide  (cytosol)
   Genes: A1YM_RS18055

4. glucosamine-1-phosphate N-acetyltransferase (G1PACT), EC 2.3.1.157
   Acetyl-CoA + D-Glucosamine 1-phosphate => N-Acetyl-D-glucosamine 1-phosphate + CoA + H+  (cytosol)
   Genes: 1182718.3.1167_5_4.peg

5. glutamine synthetase (uaaAgld) (GLNSP1), EC 6.3.1.2
   ATP + Ammonium + Undecaprenyl-diphospho-N-acetylmuramoyl-(N-acetylglucosamine)-L-alanyl-D-glutamyl-L-lysyl-D-alanyl-D-alanine => ADP + H+ + phosphate + Undecaprenyl-diphospho-N-acetylmuramoyl-(N-acetylglucosamine)-L-alanyl-D-glutaminyl-L-lysyl-D-alanyl-D-alanine  (cytosol)
   Genes: A1YM_RS15540

6. 3-hydroxybutyryl-CoA dehydrogenase (HBCD), EC 1.1.1.157
   3-hydroxyadipyl-CoA + NAD+ => 2 H+ + NADH + 3-Oxoadipyl-CoA  (cytosol)

7. Hexadecanoyl(palmitoyl)-glycerol-3-phosphate O-acyltransferase (HDG3PACT)
   Glycerol 3-phosphate + fa6coa,Iso-C16:0 CoA Isohexadecanoyl-CoA <=> 1-hexadecanoyl-sn-glycerol 3-phosphate + CoA  (cytosol)
   Genes: (A1YM_RS14650 or WP_001272796.1) or (A1YM_RS19485 and A1YM_RS07790)

8. phosphoglucosamine mutase (PGAMT), EC 5.4.2.10
   D-Glucosamine 1-phosphate <=> D-Glucosamine 6-phosphate  (cytosol)
   Genes: 1182718.3.600_3.peg

9. Stearoyl-glycerol-3-phosphate O-acyltransferase (SGAT)
   Glycerol 3-phosphate + Stearoyl-CoA (n-C18:0CoA) => 1-octadecanoyl-sn-glycerol 3-phosphate + CoA  (cytosol)
   Genes: (WP_001272796.1 or A1YM_RS14650) or (A1YM_RS19485 and A1YM_RS07790)

10. Tetradecanoyl-CoA(myristoyl)-glycerol-3-phosphate O-acyltransferase (TDG3PACT)
   Glycerol 3-phosphate + Tetradecanoyl-CoA (n-C14:0CoA) <=> 1-tetradecanoyl-sn-glycerol 3-phosphate + CoA  (cytosol)
   Genes: (A1YM_RS14650 or WP_001272796.1) or (A1YM_RS19485 and A1YM_RS07790)

11. dTDP-4-amino-4,6-dideoxy-D-glucose transaminase (TDPAGTA), EC 2.6.1.59
   dTDP-4-dehydro-6-deoxy-alpha-D-glucose(2-) + L-glutamate => 2-Oxoglutarate + dTDP-4-amino-4,6-dideoxy-D-galactose  (cytosol)
   Genes: A1YM_RS15945

12. dTDP-4-amino-4,6-dideoxy-D-glucose acetyltransferase (TDPADGAT), EC 2.3.1.210
   Acetyl-CoA + dTDP-4-amino-4,6-dideoxy-D-galactose => CoA + dTDP-4-acetamido-4,6-dideoxy-D-galactose + H+  (cytosol)
   Genes: A1YM_RS15950

13. DTDP-4-Dehydrorhamnose 3, 5-Epimerase (TDPDRE), EC 5.1.3.13
   dTDP-4-dehydro-6-deoxy-alpha-D-glucose(2-) => dTDP-4-dehydro-6-deoxy-L-mannose(2-)  (cytosol)

14. myristoyl-lipoteichoic acid synthesis (n=24), linked, N-acetylglucosamine substituted (TECA5S140), EC 2.7.8.-
   Myristoyllipoteichoic acid (n=24), linked, unsubstituted + 24 UDP-N-acetyl-alpha-D-glucosamine(2-) <=> 24 H+ + Myristoyllipoteichoic acid (n=24), linked, N-acetyl-D-glucosamine + 24 UDP  (cytosol)
   Genes: A1YM_RS15980

15. palmitoyl-lipoteichoic acid synthesis (n=24), linked, N-acetylglucosamine substituted (TECA5S160), EC 2.7.8.-
   Palmitoyllipoteichoic acid (n=24), linked, unsubstituted + 24 UDP-N-acetyl-alpha-D-glucosamine(2-) <=> 24 H+ + Palmitoyllipoteichoic acid (n=24), linked, N-acetyl-D-glucosamine + 24 UDP  (cytosol)
   Genes: A1YM_RS15980

16. stearoyl-lipoteichoic acid synthesis (n=24), linked, N-acetylglucosamine substituted (TECA5S180), EC 2.7.8.-
   Stearoyllipoteichoic acid (n=24), linked, unsubstituted + 24 UDP-N-acetyl-alpha-D-glucosamine(2-) <=> 24 H+ + Stearoyllipoteichoic acid (n=24), linked, N-acetyl-D-glucosamine + 24 UDP  (cytosol)
   Genes: A1YM_RS15980

17. anteisopentadecanoyl-lipoteichoic acid synthesis (n=24), linked, N-acetylglucosamine substituted (TECA5SAI15), EC 2.7.8.-
   Anteisopentadecanoyllipoteichoic acid (n=24), linked, unsubstituted + 24 UDP-N-acetyl-alpha-D-glucosamine(2-) <=> Anteisopentadecanoyllipoteichoic acid (n=24), linked, N-acetyl-D-glucosamine + 24 H+ + 24 UDP  (cytosol)
   Genes: A1YM_RS15980

18. anteisoheptadecanoyl-lipoteichoic acid synthesis (n=24), linked, N-acetylglucosamine substituted (TECA5SAI17), EC 2.7.8.-
   Anteisoheptadecanoyllipoteichoic acid (n=24), linked, unsubstituted + 24 UDP-N-acetyl-alpha-D-glucosamine(2-) <=> Anteisoheptadecanoyllipoteichoic acid (n=24), linked, N-acetyl-D-glucosamine + 24 H+ + 24 UDP  (cytosol)
   Genes: A1YM_RS15980

19. isotetradecanoyl-lipoteichoic acid synthesis (n=24), linked, N-acetylglucosamine substituted (TECA5SI14), EC 2.7.8.-
   Isotetradecanoyllipoteichoic acid (n=24), linked, unsubstituted + 24 UDP-N-acetyl-alpha-D-glucosamine(2-) <=> 24 H+ + Isotetradecanoyllipoteichoic acid (n=24), linked, N-acetyl-D-glucosamine + 24 UDP  (cytosol)
   Genes: A1YM_RS15980

20. isopentadecanoyl-lipoteichoic acid synthesis (n=24), linked, N-acetylglucosamine substituted (TECA5SI15), EC 2.7.8.-
   Isopentadecanoyllipoteichoic acid (n=24), linked, unsubstituted + 24 UDP-N-acetyl-alpha-D-glucosamine(2-) <=> 24 H+ + Isopentadecanoyllipoteichoic acid (n=24), linked, N-acetyl-D-glucosamine + 24 UDP  (cytosol)
   Genes: A1YM_RS15980

21. isohexadecanoyl-lipoteichoic acid synthesis (n=24), linked, N-acetylglucosamine substituted (TECA5SI16), EC 2.7.8.-
   Isohexadecanoyllipoteichoic acid (n=24), linked, unsubstituted + 24 UDP-N-acetyl-alpha-D-glucosamine(2-) <=> 24 H+ + Isohexadecanoyllipoteichoic acid (n=24), linked, N-acetyl-D-glucosamine + 24 UDP  (cytosol)
   Genes: A1YM_RS15980

22. isoheptadecanoyl-lipoteichoic acid synthesis (n=24), linked, N-acetylglucosamine substituted (TECA5SI17), EC 2.7.8.-
   Isoheptadecanoyllipoteichoic acid (n=24), linked, unsubstituted + 24 UDP-N-acetyl-alpha-D-glucosamine(2-) <=> 24 H+ + Isoheptadecanoyllipoteichoic acid (n=24), linked, N-acetyl-D-glucosamine + 24 UDP  (cytosol)
   Genes: A1YM_RS15980

23. teichuronic acid n=45 unlinked GalNAc-GlcA repeated (TEICH45)
   45 UDP-N-acetyl-D-galactosamine(2-) + 45 UDP-D-glucuronate <=> 45 H+ + teichuronic acid (GlcA + GalNac, 45 repeating unit) + 45 UDP + 45 UMP  (cytosol)
   Genes: unknown genes and A1YM_RS03065 and unknown gene

24. UDP-N-acetylenolpyruvoylglucosamine reductase (UAPGR), EC 1.1.1.158
   H+ + NADPH + UDP-N-acetyl-3-O-(1-carboxyvinyl)-D-glucosamine => NADP+ + UDP-N-acetylmuramate  (cytosol)
   Genes: A1YM_RS15000 or WP_001016695.1

25. UDP-N-acetylmuramoyl-L-alanine synthetase (UAMAS), EC 6.3.2.8
   L-alanine + ATP + UDP-N-acetylmuramate => ADP + H+ + phosphate + UDP-N-acetylmuramoyl-L-alanine  (cytosol)
   Genes: A1YM_RS12610 or (WP_000044868.1 or WP_000919231.1)

26. UDP-N-acetylmuramoyl-L-alanyl-D-glutamate synthetase (UAMAGS), EC 6.3.2.9
   ATP + D-Glutamate + UDP-N-acetylmuramoyl-L-alanine => ADP + H+ + phosphate + UDP-N-acetylmuramoyl-L-alanyl-D-glutamate  (cytosol)
   Genes: A1YM_RS12625

27. UDP-N-acetylmuramoyl-L-alanyl-D-glutamate:L-lysine ligase (AMAGLL)
   ATP + L-lysine + UDP-N-acetylmuramoyl-L-alanyl-D-glutamate <=> ADP + H+ + phosphate + UDP-N-acetylmuramoyl-L-alanyl-alpha-D-glutamyl-L-lysine  (cytosol)
   Genes: WP_000192748.1 or A1YM_RS20275

28. UDP-N-acetylmuramoyl-L-alanyl-D-glutamyl-meso-2,6-diaminopimelate synthetase (UAAGDS), EC 6.3.2.13
   meso-2,6-Diaminoheptanedioate + ATP + UDP-N-acetylmuramoyl-L-alanyl-D-glutamate => ADP + H+ + phosphate + UDP-N-acetylmuramoyl-L-alanyl-D-gamma-glutamyl-meso-2,6-diaminopimelate  (cytosol)
   Genes: A1YM_RS12640

29. UDP-N-acetylmuramoyl-L-alanyl-D-glutamyl-meso-2,6-diaminopimeloyl-D-alanyl-D-alanine synthetase (UGMDDS), EC 6.3.2.15
   D-Alanyl-D-alanine + ATP + UDP-N-acetylmuramoyl-L-alanyl-D-gamma-glutamyl-meso-2,6-diaminopimelate => ADP + H+ + phosphate + UDP-N-acetylmuramoyl-L-alanyl-D-glutamyl-meso-2,6-diaminopimeloyl-D-alanyl-D-alanine  (cytosol)

30. phospho-N-acetylmuramoyl-pentapeptide-transferase (meso-2,6-diaminopimelate) (PAPPT3), EC 2.7.8.13
   Undecaprenyl phosphate + UDP-N-acetylmuramoyl-L-alanyl-D-glutamyl-meso-2,6-diaminopimeloyl-D-alanyl-D-alanine => Undecaprenyl-diphospho-N-acetylmuramoyl-L-alanyl-D-glutamyl-meso-2,6-diaminopimeloyl-D-alanyl-D-alanine + UMP  (cytosol)
   Genes: A1YM_RS12630 or WP_000964131.1

31. UDP-N-acetylglucosamine-N-acetylmuramyl-(pentapeptide)pyrophosphoryl-undecaprenol N-acetylglucosamine transferase (UAGPT3), EC 2.4.1.227
   UDP-N-acetyl-alpha-D-glucosamine(2-) + Undecaprenyl-diphospho-N-acetylmuramoyl-L-alanyl-D-glutamyl-meso-2,6-diaminopimeloyl-D-alanyl-D-alanine => H+ + Undecaprenyl-diphospho-N-acetylmuramoyl-(N-acetylglucosamine)-L-ala-D-glu-meso-2,6-diaminopimeloyl-D-ala-D-ala + UDP  (cytosol)
   Genes: WP_000016559.1 or A1YM_RS12615

32. glutamine synthetase (uaagmda) (GLNSP3), EC 6.3.1.2
   ATP + Ammonium + Undecaprenyl-diphospho-N-acetylmuramoyl-(N-acetylglucosamine)-L-ala-D-glu-meso-2,6-diaminopimeloyl-D-ala-D-ala => ADP + H+ + phosphate + Undecaprenyl-diphospho-N-acetylmuramoyl-(N-acetylglucosamine)-L-alanyl-D-glutaminyl-meso-2,6-diaminopimeloyl-D-alanyl-D-alanine  (cytosol)
   Genes: A1YM_RS15540

33. Peptidoglycan subunit synthesis (PEPGLY)
   Peptidoglycan polymer (n-1 subunits) + H+ + Undecaprenyl-diphospho-N-acetylmuramoyl-(N-acetylglucosamine)-L-ala-D-glu-meso-2,6-diaminopimeloyl-D-ala-D-ala => Peptidoglycan polymer (n subunits) + CO2 + Undecaprenyl diphosphate  (cytosol)
   Genes: A1YM_RS12335 or A1YM_RS17920

34. undecaprenyl-diphosphatase (UDCPDP), EC 3.6.1.27
   H2O + Undecaprenyl diphosphate => H+ + phosphate + Undecaprenyl phosphate  (cytosol)
   Genes: WP_001305111.1 or A1YM_RS19495 or WP_001307079.1

35. UDP-N-acetylglucosamine:undecaprenylphosphate N-acetylglucosamine -1-phosphate transferase (ACGAMT), EC 2.7.8.33
   UDP-N-acetyl-alpha-D-glucosamine(2-) + Undecaprenyl phosphate => UMP + Undecaprenyl diphospho N-acetyl-glucosamine  (cytosol)
   Genes: A1YM_RS15980

36. phospho-N-acetylmuramoyl-pentapeptide-transferase (gamma-glutamate) (PAPPT2), EC 2.7.8.13
   UDP-N-acetylmuramoyl-L-alanyl-gamma-D-glutamyl-L-lysyl-D-alanyl-D-alanine + Undecaprenyl phosphate => Undecaprenyl-diphospho-N-acetylmuramoyl-L-alanyl-gamma-D-glutamyl-L-lysyl-D-alanyl-D-alanine + UMP  (cytosol)
   Genes: A1YM_RS12630 or WP_000964131.1

37. UDP-N-acetylglucosamine-N-acetylmuramyl-(pentapeptide)pyrophosphoryl-undecaprenol N-acetylglucosamine transferase (UAGPT2), EC 2.4.1.227
   Undecaprenyl-diphospho-N-acetylmuramoyl-L-alanyl-gamma-D-glutamyl-L-lysyl-D-alanyl-D-alanine + UDP-N-acetyl-alpha-D-glucosamine(2-) => H+ + Undecaprenyl-diphospho-N-acetylmuramoyl-(N-acetylglucosamine)-L-alanyl-gamma-D-glutamyl-L-lysyl-D-alanyl-D-alanine + UDP  (cytosol)
   Genes: WP_000016559.1 or A1YM_RS12615

38. glutamine synthetase (uaaGgla) (GLNSP2), EC 6.3.1.2
   ATP + Ammonium + Undecaprenyl-diphospho-N-acetylmuramoyl-(N-acetylglucosamine)-L-alanyl-gamma-D-glutamyl-L-lysyl-D-alanyl-D-alanine => ADP + H+ + phosphate + Undecaprenyl-diphospho-N-acetylmuramoyl-(N-acetylglucosamine)-L-alanyl-D-isoglutaminyl-L-lysyl-D-alanyl-D-alanine  (cytosol)
   Genes: A1YM_RS15540

39. Undecaprenyl diphosphate synthase (UDCPDPS), EC 2.5.1.31
   Farnesyl diphosphate + 8 Isopentenyl diphosphate => 8 Diphosphate + Undecaprenyl diphosphate  (cytosol)
   Genes: A1YM_RS12220

40. URFGTT, EC 2.1.1.-
   2-Octaprenyl-6-methoxy-1,4-benzoquinone + S-Adenosyl-L-methionine => 2-Octaprenyl-3-methyl-6-methoxy-1,4-benzoquinone + S-Adenosyl-L-homocysteine + H+  (cytosol)
   Genes: 1182718.3.1262_13.peg